Putative Transporters in Escherichia coli str. K-12 substr. MG1655
Subsystem of iJR904 (JBEI/jqmm), a genome-scale metabolic model of Escherichia coli str. K-12 substr. MG1655. It holds 20 reactions and 20 genes.

reaction | equation | compartment | EC | gene rule | PMID
Acetoacetate transport via proton symport | Acetoacetate [extracellular space] + H [extracellular space] <-> Acetoacetate [cytosol] + H [cytosol] | several | - | atoE | -
L alanine reversible transport via proton symport | L Alanine [extracellular space] + H [extracellular space] <-> L Alanine [cytosol] + H [cytosol] | several | - | yaaJ or cycA | -
Allantoin transport in via proton symport | Allantoin [extracellular space] + H [extracellular space] <-> Allantoin [cytosol] + H [cytosol] | several | - | allW | -
Arginine/ornithine antiporter | Ornithine [cytosol] + L Arginine [extracellular space] <-> L Arginine [cytosol] + Ornithine [extracellular space] | several | - | ydgI | -
Butyrate transport via proton symport, reversible | Butyrate n C40 [extracellular space] + H [extracellular space] <-> Butyrate n C40 [cytosol] + H [cytosol] | several | - | atoE | -
Choline transport via ABC system | ATP [cytosol] + H2O [cytosol] + Choline [extracellular space] -> ADP [cytosol] + Choline [cytosol] + H [cytosol] + Phosphate [cytosol] | several | - | yehW and yehX and yehY and osmF | -
Cyanate transport via proton symport | Cyanate CNO [extracellular space] + H [extracellular space] -> Cyanate CNO [cytosol] + H [cytosol] | several | - | cynX | -
D-galactarte transport via proton symport, reversible | D Galactarate [extracellular space] + H [extracellular space] <-> D Galactarate [cytosol] + H [cytosol] | several | - | garP | -
D-glucarate transport via proton symport, reversible | D Glucarate [extracellular space] + H [extracellular space] <-> D Glucarate [cytosol] + H [cytosol] | several | - | garP or gudP | -
4-aminobutyrate/glutamate antiport | 4 Aminobutanoate [cytosol] + L Glutamate [extracellular space] <-> L Glutamate [cytosol] + 4 Aminobutanoate [extracellular space] | several | - | gadC | -
Glycine betaine transport via ABC system | ATP [cytosol] + H2O [cytosol] + Glycine betaine [extracellular space] -> ADP [cytosol] + Glycine betaine [cytosol] + H [cytosol] + Phosphate [cytosol] | several | - | yehW and yehX and yehY and osmF | -
Glycine betaine transport via proton symport, reversible | Glycine betaine [extracellular space] + H [extracellular space] <-> Glycine betaine [cytosol] + H [cytosol] | several | - | yeaV | -
GUAt2 | Guanine [extracellular space] + H [extracellular space] -> Guanine [cytosol] + H [cytosol] | several | - | xanP | -
3-hydroxycinnamic acid transport via proton symport, reversible | 3 hydroxycinnamic acid [extracellular space] + H [extracellular space] <-> 3 hydroxycinnamic acid [cytosol] + H [cytosol] | several | - | mhpT | -
3-(3-hydroxyphenyl)propionate transport via proton symport, reversible | 3 3 hydroxy phenyl propionate [extracellular space] + H [extracellular space] <-> 3 3 hydroxy phenyl propionate [cytosol] + H [cytosol] | several | - | mhpT | -
3-phenylpropionate transport via proton symport, reversible | H [extracellular space] + Phenylpropanoate [extracellular space] <-> H [cytosol] + Phenylpropanoate [cytosol] | several | - | hcaT | -
URAt2r | H [extracellular space] + Uracil [extracellular space] <-> H [cytosol] + Uracil [cytosol] | several | - | rutG | -
Xanthine transport in via proton symport | H [extracellular space] + Xanthine [extracellular space] -> H [cytosol] + Xanthine [cytosol] | several | - | xanP | -
Succinate transport via ABC system | ATP [cytosol] + H2O [cytosol] + Succinate [extracellular space] -> ADP [cytosol] + H [cytosol] + Phosphate [cytosol] + Succinate [cytosol] | several | - | yiaO | -
Tartrate/succinate antiporter | Succinate [cytosol] + L tartrate [extracellular space] <-> L tartrate [cytosol] + Succinate [extracellular space] | several | - | ttdT | -

Genes: atoE, yaaJ, cycA, allW, ydgI, yehW, yehX, yehY, osmF, cynX, garP, gudP, gadC, yeaV, xanP, mhpT, hcaT, yiaO, ttdT, rutG